AGORA2 Streptococcus agalactiae GB00206: Xenobiotics metabolism
Organism: Streptococcus agalactiae GB00206
26 reactions and 22 genes.

reaction | equation | compartment | EC | gene rule | PMID
alcophosphamide:NAD+ oxidoreductase | Aldophosphamide + proton + Nicotinamide adenine dinucleotide - reduced <-> Alcophosphamide + Nicotinamide adenine dinucleotide | cytosol | - | QOR44_RS07990 or SAG0316_RS119015 or SAG0316_RS119020 or SAG0316_RS117100 | -
2-carboxybenzaldehyde dehydrogenase | Water + Nicotinamide adenine dinucleotide + o-Formylbenzoic acid <-> 2 proton + Nicotinamide adenine dinucleotide - reduced + Phthalate | cytosol | - | SAG0316_RS120590 or WP_000542446.1 | -
cis-3-Chloro-2-propene-1-ol:NAD+ oxidoreductase | cis-3-Chloro-2-propene-1-ol + Nicotinamide adenine dinucleotide <-> cis-3-Chloroallyl aldehyde + proton + Nicotinamide adenine dinucleotide - reduced | cytosol | - | QOR44_RS07990 or SAG0316_RS117100 or SAG0316_RS119020 or SAG0316_RS119015 | -
Cyromazine hydrolase | Cyclopropylmelamine + Water + proton <-> N-Cyclopropylammeline + Ammonium | cytosol | - | SAG0316_RS117545 | -
N-Cyclopropylammeline Hydrolase | N-Cyclopropylammeline + Water + proton <-> N-Cyclopropylammelide + Ammonium | cytosol | - | SAG0316_RS117545 | -
N-Cyclopropylammelide Hydrolase | N-Cyclopropylammelide + Water + proton <-> Cyanuric acid + Cyclopropylamine | cytosol | - | SAG0316_RS117545 | -
Dichloromethane chloride-lyase (chloride-hydrolysing) | Dichloromethane + Water <-> 2 Hydrochloric Acid + formaldehyde | cytosol | - | SAG0316_RS120390 or WP_000149079.1 | -
formaldehyde:NAD+ oxidoreductase (mycothiol-formylating) | formaldehyde + Mycothiol + Nicotinamide adenine dinucleotide <-> proton + Nicotinamide adenine dinucleotide - reduced + S-Formylmycothiol | cytosol | - | WP_000542446.1 or SAG0316_RS120590 | -
5-deoxy-5-fluorocytidine aminohydrolase | 5-Deoxy-5-fluorocytidine + Water + proton <-> 5-Deoxy-5-fluorouridine + Ammonium | cytosol | - | SAG0316_RS116065 | -
N-Formimino-L-aspartate hydroxylase | N-Formimino-L-aspartate <-> Water + Imidazolone acetate | cytosol | - | SAG0316_RS117960 | -
5-fluorouridine monophosphate:diphosphate phospho-alpha-D-ribosyl-transferase | 5-Fluorouracil + proton + 5-Phospho-alpha-D-ribose 1-diphosphate <-> 5-Fluorouridine monophosphate + Diphosphate | cytosol | - | WP_000220683.1 or SAG0316_RS118605 | -
2-Hydroxy-cyclohexan-1-one amidohydrolase | epsilon-Caprolactam + Water <-> 6-Aminohexanoate | cytosol | - | SAG0316_RS117960 | -
Trichloroethanol:NAD+ Oxidoreductase | Chloral Hydrate + proton + Nicotinamide adenine dinucleotide - reduced -> Trichloroethanol + Water + Nicotinamide adenine dinucleotide | cytosol | 1.1.1.1 | QOR44_RS07990 or SAG0316_RS117100 or SAG0316_RS119015 or SAG0316_RS119020 | -
4-Hydroxymethylsalicylaldehyde: NAD+ Oxidoreductase | 2-Hydroxy-4-hydroxymethyl-benzaldehyde + Water + Nicotinamide adenine dinucleotide <-> 4-Hydroxymethylsalicylate + 2 proton + Nicotinamide adenine dinucleotide - reduced | cytosol | - | SAG0316_RS120590 or WP_000542446.1 | -
1-Hydroxy-2-naphthaldehyde: NAD+ Oxidoreductase | 1-Hydroxy-2-naphthaldehyde + Water + Nicotinamide adenine dinucleotide <-> 1-Hydroxy-2-naphthoate + 2 proton + Nicotinamide adenine dinucleotide - reduced | cytosol | - | WP_000542446.1 or SAG0316_RS120590 | -
4-hydroxy-5-phenyltetrahydro-1,3-oxazin-2-one:NAD+ oxidoreductase | 4-Hydroxy-5-phenyltetrahydro-1,3-oxazin-2-one + Nicotinamide adenine dinucleotide <-> 5-Phenyl-1,3-oxazinane-2,4-dione + proton + Nicotinamide adenine dinucleotide - reduced | cytosol | - | SAG0316_RS117100 or SAG0316_RS119020 or SAG0316_RS119015 or QOR44_RS07990 | -
ATP:5-methyldeoxycytidine-5-phosphate phosphotransferase | ATP + Deoxy-5-methylcytidylate <-> 5-Methyldeoxycytidine diphosphate + ADP | cytosol | - | pyrH | -
3-Methylsalicylaldehyde: NAD+ Oxidoreductase | Water + 2-Hydroxy-3-methylbenzaldehyde + Nicotinamide adenine dinucleotide <-> 3-Methylsalicylate + 2 proton + Nicotinamide adenine dinucleotide - reduced | cytosol | - | WP_000542446.1 or SAG0316_RS120590 | -
1-Naphthaldehyde: NAD+ Oxidoreductase | 1-Naphthaldehyde + Water + Nicotinamide adenine dinucleotide <-> alpha-Naphthoic acid + 2 proton + Nicotinamide adenine dinucleotide - reduced | cytosol | - | SAG0316_RS120590 or WP_000542446.1 | -
2-Naphthaldehyde: NAD+ Oxidoreductase | 2-Naphthaldehyde + Water + Nicotinamide adenine dinucleotide <-> beta-Naphthoic acid + 2 proton + Nicotinamide adenine dinucleotide - reduced | cytosol | - | WP_000542446.1 or SAG0316_RS120590 | -
2-phenyl-1,3-propanediol monocarbamate:NAD+ oxidoreductase | 2-Phenyl-1,3-propanediol monocarbamate + Nicotinamide adenine dinucleotide <-> 3-Carbamoyl-2-phenylpropionaldehyde + proton + Nicotinamide adenine dinucleotide - reduced | cytosol | - | QOR44_RS07990 or SAG0316_RS117100 or SAG0316_RS119020 or SAG0316_RS119015 | -
ATP:streptomycin 6-phosphotransferase | ATP + Streptomycin <-> ADP + Streptomycin 6-phosphate | cytosol | - | SAG0316_RS114880 or WP_000909526.1 | -
Triacetolactone lactonohydrolase | Water + Triacetate lactone <-> Triacetate | cytosol | - | SAG0316_RS119080 | -
trans-3-Chloro-2-propene-1-ol:NAD+ oxidoreductase | Nicotinamide adenine dinucleotide + trans-3-Chloro-2-propene-1-ol <-> proton + Nicotinamide adenine dinucleotide - reduced + trans-3-Chloroallyl aldehyde | cytosol | - | QOR44_RS07990 or SAG0316_RS119015 or SAG0316_RS119020 or SAG0316_RS117100 | -
6-thioinosine 5-monophosphate:NAD+ oxidoreductase | 6-Thioinosine 5-monophosphate + Water + Nicotinamide adenine dinucleotide <-> 6-Thioxanthine 5-monophosphate + proton + Nicotinamide adenine dinucleotide - reduced | cytosol | - | guaB | -
ATP:viomycin O-phosphotransferase | ATP + Viomycin <-> ADP + proton + O-Phosphoviomycin | cytosol | - | WP_000833757.1 or WP_000177413.1 or SAG0316_RS112285 or WP_000744293.1 | -

Genes: QOR44_RS07990, SAG0316_RS119015, SAG0316_RS119020, SAG0316_RS117100, SAG0316_RS120590, WP_000542446.1, SAG0316_RS117545, SAG0316_RS120390, WP_000149079.1, SAG0316_RS116065, SAG0316_RS117960, WP_000220683.1, SAG0316_RS118605, pyrH, SAG0316_RS114880, WP_000909526.1, SAG0316_RS119080, guaB, WP_000833757.1, WP_000177413.1, SAG0316_RS112285, WP_000744293.1